One subsystem of AGORA2 Escherichia coli O104 H4 str H112180280, a genome-scale metabolic model of Escherichia coli O104 H4 str H112180280, version 2.01: 6 reactions and 2 genes.

reaction | equation | compartment | EC | gene rule | PMID
7-alpha-hydroxysteroid dehydrogenase | Cholate + NAD+ <-> 3alpha,12alpha-Dihydroxy-7-oxo-5beta-cholanate + H+ + NADH | cytosol | - | - | -
7-alpha hydroxysteroid dehydrogenase, NAD+ dependent, cholate specific, periplasmatic | Cholate [periplasm] + NAD+ [cytosol] <-> 3alpha,12alpha-Dihydroxy-7-oxo-5beta-cholanate [periplasm] + H+ [cytosol] + NADH [cytosol] | several | - | - | -
7-alpha hydroxysteroid dehydrogenase, NAD+ dependent, chenodeoxycholate specific, periplasmatic | chenodeoxycholate [periplasm] + NAD+ [cytosol] <-> 7-Dehydrochenodeoxycholate [periplasm] + H+ [cytosol] + NADH [cytosol] | several | - | - | -
Glycodeoxycholate hydrolysis by bile salt hydrolase (EC 3.5.1.24), periplasmatic | Glycodeoxycholic Acid + H2O -> deoxycholic acid + Glycine + H+ | periplasm | - | - | -
rxn03289 | 3alpha,7alpha,12alpha,24-Tetrahydroxy-5beta-cholestanoyl-CoA + NAD+ <-> 3alpha,7alpha,12alpha-trihydroxy-24-oxo-5beta-cholestan-26-oyl-CoA(4-) + H+ + NADH | cytosol | - | GQU_RS0224050 or GQU_RS0215520 | -
Taurodeoxycholate hydrolysis by bile salt hydrolase (EC 3.5.1.24), periplasmatic | H2O + Taurodeoxycholic acid -> deoxycholic acid + Taurine | periplasm | - | - | -

Genes: GQU_RS0224050, GQU_RS0215520

Subsystem: Bile acid metabolism